One subsystem of Path2Models BMID000000141587, a genome-scale metabolic model of Corynebacterium diphtheriae (strain BH8): 1 reaction and 4 genes.
The model assigns no subsystems; reactions are grouped by the KEGG pathway of their KEGG reaction, so a group may be only a fragment of its pathway. Arrows are two-way because the pipeline did not curate directions.

1. (1S,2R)-1-C-(indol-3-yl)glycerol 3-phosphate D-glyceraldehyde-3-phosphate-lyase, EC 4.1.2.8, 4.2.1.20
   indole + D-glyceraldehyde 3-phosphate <=> (1S,2R)-1-C-(indol-3-yl)glycerol 3-phosphate(2-)  (intracellular)
   Genes: CDBH8_2355 or MetaCyc_GHAI_2407_MONOMER or MetaCyc_GHAI_2415_MONOMER or MetaCyc_GHAI_2416_MONOMER

Subsystem: Benzoxazinoid biosynthesis